SR_BR_Cellulose (itsamit/BovineGut): Zeatin biosynthesis
Organism: an organism or community that the file does not name
4 reactions and 2 genes.
The model file names no subsystems; reactions are grouped by the subsystem or pathway that their identifiers have in BiGG, VMH, KEGG or MetaCyc, so a group may be only a fragment of its pathway.

- ATP + DMAPP ⇌ Isopentenyl-ATP + PPi + H+ in the c0sr. 2-Isopentenyl-diphosphate:ATP delta2-isopentenyltransferase (EC 2.5.1.-, 2.5.1.112), encoded by fig|6666666.1104745.peg.1993.
- ADP + DMAPP ⇌ Isopentenyl-ADP + PPi + H+ in the c0sr. 2-Isopentenyl-diphosphate:ADP delta2-isopentenyltransferase (EC 2.5.1.-, 2.5.1.112), encoded by fig|6666666.1104745.peg.1993.
- ATP + DMAPP ⇌ Isopentenyl-ATP + PPi + H+ in the c0br. 2-Isopentenyl-diphosphate:ATP delta2-isopentenyltransferase (EC 2.5.1.-, 2.5.1.112), encoded by fig|6666666.1104739.peg.864.
- ADP + DMAPP ⇌ Isopentenyl-ADP + PPi + H+ in the c0br. 2-Isopentenyl-diphosphate:ADP delta2-isopentenyltransferase (EC 2.5.1.-, 2.5.1.112), encoded by fig|6666666.1104739.peg.864.